Purine and Pyrimidine Biosynthesis in Roseburia hominis A2 183
Subsystem of EMBL GEMs Roseburia hominis A2 183, a genome-scale metabolic model of Roseburia hominis A2 183. It holds 22 reactions and 23 genes.
The model file names no subsystems; reactions are grouped by the subsystem or pathway that their identifiers have in BiGG, VMH, KEGG or MetaCyc, so a group may be only a fragment of its pathway.

reaction | equation | compartment | EC | gene rule | PMID
ADSS: Adenylosuccinate synthase | L-Aspartate + GTP + IMP -> N6-(1,2-Dicarboxyethyl)-AMP + GDP + 2 H+ + Phosphate | cytosol | 6.3.4.4 | WP_044024949.1 | -
ADSL1r: Adenylsuccinate lyase | N6-(1,2-Dicarboxyethyl)-AMP <-> AMP + Fumarate | cytosol | 4.3.2.2 | WP_014079205.1 | -
ADSL2r: Adenylosuccinate lyase | (S)-2-[5-Amino-1-(5-phospho-D-ribosyl)imidazole-4-carboxamido]succinate <-> 5-Amino-1-(5-Phospho-D-ribosyl)imidazole-4-carboxamide + Fumarate | cytosol | 4.3.2.2 | WP_014079205.1 | -
AICART: Phosphoribosylaminoimidazolecarboxamide formyltransferase | 10-Formyltetrahydrofolate + 5-Amino-1-(5-Phospho-D-ribosyl)imidazole-4-carboxamide <-> 5-Formamido-1-(5-phospho-D-ribosyl)imidazole-4-carboxamide + 5,6,7,8-Tetrahydrofolate | cytosol | 2.1.2.3 | WP_014080129.1 | -
IMPC: IMP cyclohydrolase | H2O + IMP <-> 5-Formamido-1-(5-phospho-D-ribosyl)imidazole-4-carboxamide | cytosol | 3.5.4.10 | WP_014080129.1 | -
GARFT: Phosphoribosylglycinamide formyltransferase | 10-Formyltetrahydrofolate + N1-(5-Phospho-D-ribosyl)glycinamide <-> N2-Formyl-N1-(5-phospho-D-ribosyl)glycinamide + H+ + 5,6,7,8-Tetrahydrofolate | cytosol | 2.1.2.2 | WP_014079011.1 | -
PRFGS: Phosphoribosylformylglycinamidine synthase | ATP + N2-Formyl-N1-(5-phospho-D-ribosyl)glycinamide + L-Glutamine + H2O -> ADP + 2-(Formamido)-N1-(5-phospho-D-ribosyl)acetamidine + L-Glutamate + H+ + Phosphate | cytosol | 6.3.5.3 | WP_014079193.1 | -
PRAIS: Phosphoribosylaminoimidazole synthase | ATP + 2-(Formamido)-N1-(5-phospho-D-ribosyl)acetamidine -> ADP + 5-amino-1-(5-phospho-D-ribosyl)imidazole + 2 H+ + Phosphate | cytosol | 6.3.3.1 | WP_014079010.1 | -
AIRC2: Phosphoribosylaminoimidazole carboxylase | 5-amino-1-(5-phospho-D-ribosyl)imidazole + ATP + Bicarbonate -> 5-phosphoribosyl-5-carboxyaminoimidazole + ADP + H+ + Phosphate | cytosol | 6.3.4.18 | WP_014079444.1 | -
AIRC3: Phosphoribosylaminoimidazole carboxylase (mutase rxn) | 5-amino-1-(5-phospho-D-ribosyl)imidazole-4-carboxylate <-> 5-phosphoribosyl-5-carboxyaminoimidazole | cytosol | 5.4.99.18 | WP_014079444.1 | -
ASPCT: Aspartate carbamoyltransferase | L-Aspartate + Carbamoyl phosphate -> N-Carbamoyl-L-aspartate + H+ + Phosphate | cytosol | 2.1.3.2 | WP_014080157.1 and WP_044024664.1 | -
DHORTS: Dihydroorotase | (S)-Dihydroorotate + H2O <-> N-Carbamoyl-L-aspartate + H+ | cytosol | 3.5.2.3 | WP_044024831.1 | -
CTPS2: CTP synthase (glutamine) | ATP + L-Glutamine + H2O + UTP -> ADP + CTP + L-Glutamate + 2 H+ + Phosphate | cytosol | 6.3.4.2 | WP_014078659.1 | -
DHORDi: Dihydoorotic acid dehydrogenase  irreversible | (S)-Dihydroorotate + O2 -> Hydrogen peroxide + Orotate | cytosol | 1.3.99.11 | WP_014078972.1 and WP_014078973.1 | -
ORPT: Orotate phosphoribosyltransferase | Orotidine 5'-phosphate + Diphosphate <-> Orotate + 5-Phospho-alpha-D-ribose 1-diphosphate | cytosol | 2.4.2.10 | WP_014079004.1 | -
GLUPRT: Glutamine phosphoribosyldiphosphate amidotransferase | L-Glutamine + H2O + 5-Phospho-alpha-D-ribose 1-diphosphate -> L-Glutamate + Diphosphate + 5-Phospho-beta-D-ribosylamine | cytosol | 2.4.2.14 | WP_014079203.1 or WP_014080604.1 | -
PRAGSr: Phosphoribosylglycinamide synthase | ATP + Glycine + 5-Phospho-beta-D-ribosylamine <-> ADP + N1-(5-Phospho-D-ribosyl)glycinamide + H+ + Phosphate | cytosol | 6.3.4.13 | WP_014079012.1 | -
IMPD: IMP dehydrogenase | H2O + IMP + NAD+ -> H+ + NADH + Xanthosine 5'-phosphate | cytosol | 1.1.1.205 | WP_014079219.1 | -
GMPS2: GMP synthase | ATP + L-Glutamine + H2O + Xanthosine 5'-phosphate -> AMP + L-Glutamate + GMP + 2 H+ + Diphosphate | cytosol | 6.3.5.2 | WP_014079070.1 or WP_044025036.1 | -
GK2: Guanylate kinase  GMPdATP | DATP + GMP <-> DADP + GDP | cytosol | 2.7.4.8 | WP_014079621.1 | -
OMPDC: Orotidine-5'-phosphate decarboxylase | H+ + Orotidine 5'-phosphate -> CO2 + UMP | cytosol | 4.1.1.23 | WP_014081020.1 | -
PRASCSi: Phosphoribosylaminoimidazolesuccinocarboxamide synthase | 5-amino-1-(5-phospho-D-ribosyl)imidazole-4-carboxylate + L-Aspartate + ATP -> (S)-2-[5-Amino-1-(5-phospho-D-ribosyl)imidazole-4-carboxamido]succinate + ADP + H+ + Phosphate | cytosol | 6.3.2.6 | WP_044024857.1 | -